Caulobacter_AP07_pacbio.gbk_genome_proteins_newids (pranjan77/syncom_tests): Inorganic Ion Transport and Metabolism
Organism: an organism or community that the file does not name
17 reactions and 8 genes.
The model file names no subsystems; reactions are grouped by the subsystem or pathway that their identifiers have in BiGG, VMH, KEGG or MetaCyc, so a group may be only a fragment of its pathway.

1. Calcium / sodium antiporter (1:1)
   Calcium [cytosol] + Sodium [periplasm] ⇌ Calcium [periplasm] + Sodium [cytosol]

2. Chloride transport out via proton antiport (2:1) (periplasm)
   2 Chloride [cytosol] + H+ [periplasm] → 2 Chloride [periplasm] + H+ [cytosol]
   Genes: Caulobacter_AP07_pacbio_PROKKA_04535

3. Coprogen Fe-loading reaction (spontaneaous)
   Coprogen unloaded (no Fe(III)) + Iron (Fe3+) → Coprogen  (extracellular space)
   Genes: none (spontaneous)

4. Copper transport in via permease (no H+)
   Copper [periplasm] → Copper [cytosol]

5. 23dhbsz3 Fe III sequestration
   2-3-dihydroxybenzoylserine trimer + Iron (Fe3+) → 2-3-dihydroxybenzoylserine trimer-Fe-III  (extracellular space)
   Genes: none (spontaneous)

6. FMNH2-dependent monooxygenase (methanesulfonate), EC 1.14.14.34, 1.14.14.5
   Reduced FMN + Methanesulfonate + O2 → Formaldehyde + FMN C17H19N4O9P + H2O + H+ + Sulfite  (cytosol)

7. Dicitrate Fe(III) binding (spontaneous)
   2 Citrate + Iron (Fe3+) → Fe(III)dicitrate  (extracellular space)
   Genes: none (spontaneous)

8. Fe(III) hydroxamate Fe-loading reaction (spontaneaous)
   Iron (Fe3+) + Fe(III)hydoxamate, unloaded → Fe(III)hydroxamate  (extracellular space)
   Genes: none (spontaneous)

9. Enterobactin Fe(III) binding (spontaneous)
   Enterochelin + Iron (Fe3+) → Fe-enterobactin  (extracellular space)
   Genes: none (spontaneous)

10. Ferroxamine Fe3-loading reaction (spontaneous)
   Iron (Fe3+) + Ferroxamine minus Fe(3) → Generic ferrioxamine-Fe-III  (extracellular space)
   Genes: none (spontaneous)

11. Magnesium (Mg+2) transport in/out via proton antiport (periplasm)
   2 H+ [periplasm] + Magnesium [cytosol] → 2 H+ [cytosol] + Magnesium [periplasm]

12. Manganese transport in via permease (no H+)
   Manganese [periplasm] → Manganese [cytosol]

13. Ammonia reversible transport (periplasm)
   Ammonium [periplasm] ⇌ Ammonium [cytosol]
   Genes: Caulobacter_AP07_pacbio_PROKKA_01057 (can also be spontaneous)

14. NO transport (diffusion)
   Nitric oxide [periplasm] ⇌ Nitric oxide [cytosol]
   Genes: none (spontaneous)

15. Salmochelin s2 Fe III sequestration
   Iron (Fe3+) + Salmochelin-S2 → Salmochelin-S2-Fe-III  (extracellular space)
   Genes: none (spontaneous)

16. Salmochelin S4 Fe III binding spontaneous
   Iron (Fe3+) + Salmochelin-S4 → Salmochelin-S4-Fe-III  (extracellular space)
   Genes: none (spontaneous)

17. Sulfate transport via ABC system (periplasm), EC 3.6.3.25
   ATP [cytosol] + H2O [cytosol] + Sulfate [periplasm] → ADP [cytosol] + H+ [cytosol] + Phosphate [cytosol] + Sulfate [cytosol]
   Genes: Caulobacter_AP07_pacbio_PROKKA_01070 or Caulobacter_AP07_pacbio_PROKKA_01072 or Caulobacter_AP07_pacbio_PROKKA_01832 or Caulobacter_AP07_pacbio_PROKKA_02005 or (Caulobacter_AP07_pacbio_PROKKA_01070 and Caulobacter_AP07_pacbio_PROKKA_01071 and Caulobacter_AP07_pacbio_PROKKA_01072 and Caulobacter_AP07_pacbio_PROKKA_04395)

Genes: Caulobacter_AP07_pacbio_PROKKA_04535, Caulobacter_AP07_pacbio_PROKKA_01057, Caulobacter_AP07_pacbio_PROKKA_01070, Caulobacter_AP07_pacbio_PROKKA_01072, Caulobacter_AP07_pacbio_PROKKA_01832, Caulobacter_AP07_pacbio_PROKKA_02005, Caulobacter_AP07_pacbio_PROKKA_01071, Caulobacter_AP07_pacbio_PROKKA_04395